Threonine and Homoserine Biosynthesis in Aromatoleum aromaticum EbN1
Subsystem of Azoarcus sp. EbN1 SEED model (ModelSEED/ProjectNotebooks), a genome-scale metabolic model of Aromatoleum aromaticum EbN1. It holds 4 reactions and 4 genes.

- ATP + L-Aspartate + H+ <=> ADP + 4-Phospho-L-aspartate in the cytosol. ATP:L-aspartate 4-phosphotransferase (EC 2.7.2.4), encoded by peg.883.
- NADPH + 4-Phospho-L-aspartate => NADP + Phosphate + L-Aspartate4-semialdehyde in the cytosol. L-Aspartate-4-semialdehyde:NADP+ oxidoreductase (phosphorylating) (EC 1.2.1.11), encoded by peg.2591.
- NAD + L-Homoserine <=> NADH + H+ + L-Aspartate4-semialdehyde in the cytosol. L-Homoserine:NAD+ oxidoreductase (EC 1.1.1.3), encoded by peg.2713.
- H2O + O-Phospho-L-homoserine => Phosphate + H+ + L-Threonine in the cytosol. O-Phospho-L-homoserine phospho-lyase (adding water) (EC 4.2.3.1), encoded by peg.2715.